Model Exported from COBRA Toolbox (emilpaulitz/PCM): MetaCyc:vitamin E biosynthesis (tocotrienols)
Organism: an organism or community that the file does not name
6 reactions and 3 genes.

1. geranylgeranyl-diphosphate:homogentisate geranylgeranyltransferase, EC 2.5.1.116
   Geranylgeranyl_diphosphate + Homogentisate -> CO2, carbon dioxide + Diphosphate, Pyrophosphate + 6-Geranylgeranyl-2-methylbenzene-1,4-diol  (chloroplast)
   Note: Imported from aragem model, gpr from Uniprot

2. S-adenosyl-L-methionine:6-geranylgeranyl-2-methylbenzene-1,4-diol C3-methyltransferase, EC 2.1.1.295
   S-Adenosylmethionine + 6-Geranylgeranyl-2-methylbenzene-1,4-diol <-> Adenosylhomocysteine + H+, proton + 6-Geranylgeranyl-2,3-dimethylbenzene-1,4-diol  (chloroplast)
   Genes: At3g63410

3. S-adenosyl-L-methionine:gamma-tocotrienol 5-O-methyltransferase, EC 2.1.1.95
   S-Adenosylmethionine + gamma-Tocotrienol <-> Adenosylhomocysteine + H+, proton + alpha-Tocotrienol  (chloroplast)
   Genes: At1g64970

4. S-adenosyl-L-methionine:delta-tocotrienol 5-O-methyltransferase, EC 2.1.1.95
   S-Adenosylmethionine + delta-Tocotrienol <-> Adenosylhomocysteine + H+, proton + beta-Tocotrienol  (chloroplast)
   Genes: At1g64970

5. gamma-tocotrienol lyase (decyclizing), EC 5.5.1.24
   gamma-Tocotrienol <-> 6-Geranylgeranyl-2,3-dimethylbenzene-1,4-diol  (chloroplast)
   Genes: At4g32770

6. delta-tocotrienol lyase (decyclizing), EC 5.5.1.24
   delta-Tocotrienol <-> 6-Geranylgeranyl-2-methylbenzene-1,4-diol  (chloroplast)
   Genes: At4g32770

Genes: At3g63410, At4g32770, At1g64970